Reactions with no subsystem in an organism or community that the file does not name (part 1 of 3)
Subsystem of output_orthofinder_from_IAI1 (PaulineGHG/aucomana), a genome-scale metabolic model of an organism or community that the file does not name. It holds 506 reactions and 493 genes.

reaction | equation | compartment | EC | gene rule | PMID
1.1.1.271-RXN: bifunctional GDP-fucose synthetase: GDP-4-dehydro-6-deoxy-D-mannose epimerase and GDP-4-dehydro-6-L-deoxygalactose reductase | GDP-4-dehydro-α-D-rhamnose + NADPH + H+ → GDP-β-L-fucose + NADP+ | cytosol | - | (LF82_0626) or (LF82_0903) | -
1.17.4.2-RXN: anaerobic ribonucleoside-triphosphate reductase | a ribonucleoside triphosphate + a reduced thioredoxin → a 2'-deoxyribonucleoside 5'-triphosphate + an oxidized thioredoxin + H2O | cytosol | - | LF82_1513 | -
DNA-DIRECTED-DNA-POLYMERASE-RXN: putative DNA polymerase from bacteriophage origin | a 2'-deoxyribonucleoside 5'-triphosphate + a deoxyribonucleic acid → diphosphate + a deoxyribonucleic acid | cytosol | - | (LF82_1683) or (LF82_0504) or (LF82_1026) or (LF82_1027) or (LF82_1029) or (LF82_1028) or (LF82_1682) or (LF82_2381) or (LF82_0508) or (LF82_0486) or (LF82_2380) or (LF82_1682) or (LF82_0509) or (LF82_0511) or (LF82_1025) | -
3.1.11.1-RXN: exonuclease I | a deoxyribonucleic acid + H2O → a deoxyribonucleic acid + a 2'-deoxyribonucleoside 5'-monophosphate | cytosol | - | LF82_2088 | -
RXN-20927: putative DNA polymerase from bacteriophage origin | a 2'-deoxyribonucleoside 5'-triphosphate + a deoxyribonucleic acid → a deoxyribonucleic acid + 2 phosphate | cytosol | - | (LF82_1683) or (LF82_1026) or (LF82_1027) or (LF82_1029) or (LF82_1028) or (LF82_1682) or (LF82_0508) or (LF82_0486) or (LF82_0504) or (LF82_1682) or (LF82_0509) or (LF82_0511) or (LF82_1025) | -
RXN0-4961: DNA polymerase III, chi subunit | a deoxyribonucleic acid + H2O → a 2'-deoxyribonucleoside 5'-monophosphate | cytosol | - | (LF82_1026) or (LF82_1027) or (LF82_1029) or (LF82_1028) or (LF82_0486) or (LF82_0509) or (LF82_1025) | -
1.5.5.1-RXN-YEAST: putative oxidoreductase with FAD/NAD(P)-binding domain | a reduced electron-transfer flavoprotein + ubiquinone-6 → an oxidized electron-transfer flavoprotein + ubiquinol-6 + H+ | cytosol | - | LF82_0671 | -
1.7.2.3-RXN: trimethylamine N-oxide reductase system III, catalytic subunit | trimethylamine N-oxide + 2 a reduced c-type cytochrome + 3 H+ → trimethylamine + 2 an oxidized c-type cytochrome + H2O | cytosol | - | (LF82_2291) or (LF82_2284) | -
1.8.1.4-RXN: lipoamide dehydrogenase, E3 component is part of three enzyme complexes | a [lipoyl-carrier protein]-N6-[(R)-dihydrolipoyl]-L-lysine + NAD+ → a [lipoyl-carrier protein]-N6-[(R)-lipoyl]-L-lysine + NADH + H+ | cytosol | - | LF82_1218 | -
1.8.4.12-RXN: methionine sulfoxide reductase B | a protein-L-methionine-(R)-S-oxide + a reduced thioredoxin → a [protein]-L-methionine + an oxidized thioredoxin + H2O | cytosol | - | LF82_1402 | -
2.1.1.72-RXN: methyltransferase | S-adenosyl-L-methionine + an adenine in DNA → S-adenosyl-L-homocysteine + an N6-methyladenine in DNA + H+ | cytosol | - | (LF82_0435) or (LF82_3263) | -
2.1.1.77-RXN: L-isoaspartate protein carboxylmethyltransferase type II | S-adenosyl-L-methionine + a [protein]-L-β-isoaspartate → S-adenosyl-L-homocysteine + a protein L-β-isoaspartate α-methyl ester | cytosol | - | LF82_1602 | -
2.3.1.118-RXN: N-hydroxyarylamine O-acetyltransferase | an N-hydroxy-arylamine + acetyl-CoA → an N-acetoxyarylamine + CoA | cytosol | - | LF82_1487 | -
2.3.1.128-RXN: acetylase for 30S ribosomal subunit protein S18 | acetyl-CoA + an N-terminal L-alanyl-[S18 protein of 30S ribosome] → CoA + H+ + an N-terminal N-acetyl-L-alanyl-[S18 protein of 30S ribosome] | cytosol | - | (LF82_1886) or (LF82_1887) | -
2.7.3.9-RXN: fused PTS enzyme: PEP-protein phosphotransferase (enzyme I); GAF domain containing protein | phosphoenolpyruvate + an [HPr]-L-histidine → pyruvate + an [HPr protein]-Nπ-phospho-L-histidine | cytosol | - | (LF82_1767) or (LF82_1770) or (LF82_1772) | -
RXN-12583: pyruvate:thiamin diphosphate acetaldehydetransferase (decarboxylating) | H+ + pyruvate + thiamine diphosphate → CO2 + 2-(α-hydroxyethyl)thiamine diphosphate | cytosol | - | (LF82_0015) or (LF82_0014) | -
RXN-12508: 2-(α-hydroxyethyl)-TPP:[dihydrolipoyllysine-residue acetyltransferase]-lipoyllysine acetyltransferase | 2-(α-hydroxyethyl)thiamine diphosphate + a [pyruvate dehydrogenase E2 protein] N6-lipoyl-L-lysine → a [pyruvate dehydrogenase E2 protein] N6-S-acetyldihydrolipoyl-L-lysine + thiamine diphosphate | cytosol | - | (LF82_0015) or (LF82_0014) | -
RXN0-3542: bifunctional thiamin pyrimidine pyrophosphate hydrolase and thiamin pyrophosphate hydrolase | thiamine diphosphate + H2O ⇌ H+ + thiamine phosphate + phosphate | cytosol | - | LF82_1536 | -
2.8.1.6-RXN: biotin synthase | 2 S-adenosyl-L-methionine + dethiobiotin + a sulfurated + 2 a reduced [2Fe-2S] ferredoxin → an unsulfurated + biotin + 2 5'-deoxyadenosine + 2 L-methionine + 2 an oxidized [2Fe-2S] ferredoxin | cytosol | - | LF82_0234 | -
RXN0-7192: bifunctional biotin-[acetylCoA carboxylase] holoenzyme synthetase and DNA-binding transcriptional repressor, bio-5'-AMP-binding | biotin + ATP + H+ → biotinyl-5'-adenylate + diphosphate | cytosol | - | LF82_0239 | -
RXN-22002: bifunctional biotin-[acetylCoA carboxylase] holoenzyme synthetase and DNA-binding transcriptional repressor, bio-5'-AMP-binding | a [biotin carboxyl-carrier protein]-L-lysine + biotinyl-5'-adenylate → a [biotin carboxyl-carrier protein]-N6-biotinyl-L-lysine + AMP + 2 H+ | cytosol | - | LF82_0239 | -
RXN-18602: cystathionine gamma-synthase, PLP-dependent | O-succinyl-L-homoserine + methanethiol ⇌ L-methionine + succinate + H+ | cytosol | - | LF82_1318 | -
RXN0-6948: fused acetylglutamate kinase homolog (inactive); amino acid N-acetyltransferase | L-methionine + acetyl-CoA → N-acetyl-L-methionine + CoA + H+ | cytosol | - | LF82_0116 | -
3-OXOACID-COA-TRANSFERASE-RXN: succinyl-CoA:3-ketoacid-coenzyme A transferase | succinyl-CoA + a 3-oxoacid ⇌ succinate + a 2,3,4-saturated 3-oxoacyl-CoA | cytosol | - | (LF82_0188) or (LF82_0185) | -
RXN-15378: fumarate reductase (anaerobic) | caldariellaquinone + succinate → caldariellaquinol + fumarate | cytosol | - | (LF82_0733) or (LF82_0732) or (LF82_2098) or (LF82_2097) | -
RXN-9772: L-aspartate : fumarate oxidoreductase (deaminating) | L-aspartate + fumarate → H+ + 2-iminosuccinate + succinate | cytosol | - | LF82_1433 | -
RXN-21393: fumarate reductase (anaerobic) | menaquinone-9 + succinate → menaquinol-9 + fumarate | cytosol | - | (LF82_2097) or (LF82_0733) or (LF82_0735) or (LF82_0732) or (LF82_2098) or (LF82_0734) | -
RXN-21392: cytochrome bd-II oxidase | 2 menaquinol-9 [cytosol] + dioxygen [extracellular] → 2 menaquinone-9 [cytosol] + 2 H2O [extracellular] | several | - | (LF82_0101) or (LF82_0102) | -
RXN-21394: fumarate reductase (anaerobic) | menaquinone-9 [cytosol] + 2 H+ [extracellular] + succinate [cytosol] → menaquinol-9 [cytosol] + fumarate [cytosol] + 2 H+ [cytosol] | several | - | (LF82_0733) or (LF82_0732) or (LF82_2098) or (LF82_2097) | -
RXN-21405: sn-glycerol-3-phosphate dehydrogenase, aerobic, FAD/NAD(P)-binding | menaquinone-9 + sn-glycerol 3-phosphate → menaquinol-9 + glycerone phosphate | cytosol | - | (LF82_0865) or (LF82_0866) or (LF82_0863) | -
METHGLYSYN-RXN: methylglyoxal synthase | glycerone phosphate → methylglyoxal + phosphate | cytosol | - | LF82_1342 | -
RXN-19916: fructose-bisphosphate aldolase, class II | D-sedoheptulose 1-phosphate ⇌ glycerone phosphate + D-erythrose | cytosol | - | (LF82_0623) or (LF82_0624) | -
RXN-21415: respiratory NADH dehydrogenase 2/cupric reductase | menaquinone-9 [cytosol] + 5 H+ [cytosol] + NADH [cytosol] → 4 H+ [extracellular] + menaquinol-9 [cytosol] + NAD+ [cytosol] | several | - | (LF82_1542) or (LF82_1473) or (LF82_1546) or (LF82_1541) or (LF82_1544) or (LF82_1543) or (LF82_1540) | -
RXN-21557: malate dehydrogenase, FAD/NAD(P)-binding domain | menaquinone-9 + (S)-malate → menaquinol-9 + oxaloacetate | cytosol | - | LF82_1386 | -
RXN-19736: multifunctional 2-keto-3-deoxygluconate 6-phosphate aldolase and 2-keto-4-hydroxyglutarate aldolase and oxaloacetate decarboxylase | oxaloacetate [cytosol] + H+ [cytosol] + 2 Na+ [cytosol] → pyruvate [cytosol] + CO2 [cytosol] + 2 Na+ [extracellular] | several | - | LF82_0546 | -
RXN-21228: citrate synthase | glycolyl-CoA + H2O + oxaloacetate → 1,2-dihydroxypropane-1,2,3-tricarboxylate + CoA + H+ | cytosol | - | LF82_0875 | -
RXN-9384: cystathionine gamma-synthase, PLP-dependent | O-succinyl-L-homoserine + hydrogen sulfide ⇌ H+ + L-homocysteine + succinate | cytosol | - | LF82_1318 | -
RXN-21538: homocysteine-N5-methyltetrahydrofolate transmethylase, B12-dependent | methylcob(III)alamin-[methionine synthase] + L-homocysteine → cob(I)alamin-[methionine synthase] + L-methionine + H+ | cytosol | - | LF82_1323 | -
RXN-21539: homocysteine-N5-methyltetrahydrofolate transmethylase, B12-dependent | a 5-methyltetrahydrofolate + cob(I)alamin-[methionine synthase] + H+ → a tetrahydrofolate + methylcob(III)alamin-[methionine synthase] | cytosol | - | LF82_1323 | -
SUCCINATE-DEHYDROGENASE-UBIQUINONE6-RXN: fumarate reductase (anaerobic) | succinate + ubiquinone-6 → ubiquinol-6 + fumarate | cytosol | - | (LF82_0733) or (LF82_0732) or (LF82_2098) or (LF82_2097) | -
2.8.3.10-RXN: citrate lyase, citrate-ACP transferase (alpha) subunit | acetyl-CoA + citrate ⇌ acetate + (3S)-citryl-CoA | cytosol | - | LF82_0310 | -
3.1.13.1-RXN: ribonuclease II | RNase II degradation substrate mRNA + H2O → a nucleoside 5'-monophosphate | cytosol | - | LF82_1906 | -
3.1.13.3-RXN: oligoribonuclease | a double-stranded oligonucleotide + H2O → a nucleoside 5'-monophosphate | cytosol | - | LF82_1575 | -
3.1.13.5-RXN: ribonuclease D | a tRNA precursor + H2O → a tRNA + a nucleoside 5'-monophosphate | cytosol | - | LF82_1908 | -
3.1.21.1-RXN: putative DNase | a double stranded DNA + H2O → a 5'-phosphooligonucleotide | cytosol | - | (LF82_0561) or (LF82_3504) | -
3.1.22.4-RXN: endonuclease RUS; DLP12 prophage | DNA combined with exogenous DNA to form a recombinational junction + H2O → resolution of recombinational junction formation of two intact strands | cytosol | - | (LF82_2059) or (LF82_2058) or (LF82_2048) or (LF82_2057) or (LF82_3657) | -
3.1.26.11-RXN: binuclear zinc phosphodiesterase | a tRNA precursor + H2O → mature tRNA + a single-stranded oligoribonucleotide | cytosol | - | LF82_1814 | -
3.1.26.3-RXN: RNase III | RNase III mRNA processing substrate + 2 H2O → RNase III processing product mRNA + 2 an mRNA fragment | cytosol | - | (LF82_1907) or (LF82_1908) | -
3.1.26.4-RXN: ribonuclease HII, degrades RNA of DNA-RNA hybrids | a RNA-DNA hybrid + H2O → DNA + a nucleoside 5'-monophosphate | cytosol | - | (LF82_1912) or (LF82_1911) | -
3.1.3.16-RXN: serine/threonine-specific protein phosphatase 2 | a [protein] (L-serine/L-threonine) phosphate + H2O → a [protein] Ser/Thr + phosphate | cytosol | - | (LF82_1702) or (LF82_1701) | -
3.1.4.17-RXN: cyclic 3',5'-adenosine monophosphate phosphodiesterase | a nucleoside cyclic 3',5'-monophosphate + H2O → a nucleoside 5'-monophosphate + H+ | cytosol | - | (LF82_0272) or (LF82_0343) | -
3.2.1.135-RXN: Neopullulanase | pullulan + H2O → panose | cytosol | - | LF82_1269 | -
3.2.1.23-RXN: cryptic beta-D-galactosidase, alpha subunit | a β-D-galactoside + H2O → a non galactosylated galactose acceptor + Galactose | cytosol | - | (LF82_0539) or (LF82_1168) | -
3.2.1.47-RXN: alpha-galactosidase, NAD(P)-binding | a globotriosylceramide + H2O → a lactosylceramide + Galactose | cytosol | - | LF82_1308 | -
3.2.1.52-RXN: beta N-acetyl-glucosaminidase | an N-acetyl-β-D-hexosaminide + H2O → an N-acetyl-β-D-hexosamine + an alcohol | cytosol | - | LF82_1445 | -
3.2.2.21-RXN: 3-methyl-adenine DNA glycosylase II | an alkylated DNA + H2O → a DNA containing an apurinic/apyrimidinic site + an alkylated nucleobase | cytosol | - | LF82_0066 | -
3.1.21.7-RXN: endonuclease V | a DNA containing an apurinic/apyrimidinic site + H2O → a 2'-deoxyribonucleoside 5'-monophosphate + H+ | cytosol | - | LF82_1478 | -
4.2.99.18-RXN: DNA glycosylase and apyrimidinic (AP) lyase (endonuclease III) | a DNA containing an apurinic/apyrimidinic site → a 3'-terminal unsaturated sugar + a 5'-phospho-[DNA] + H+ | cytosol | - | LF82_1528 | -
DNA-LIGASE-NAD+-RXN: DNA ligase, NAD(+)-dependent | a [DNA]-3'-hydroxyl + a 5'-phospho-[DNA] + NAD+ → a deoxyribonucleic acid + AMP + β-nicotinamide D-ribonucleotide + H+ | cytosol | - | LF82_1196 | -
RXN-17918: DNA ligase, NAD(+)-dependent | a [DNA ligase]-N6-(5'-adenylyl)-L-lysine + a 5'-phospho-[DNA] + 2 H+ → an adenosine-5'-diphospho-5'-[DNA] + a [DNA ligase]-L-lysine | cytosol | - | LF82_1196 | -
RXN-17919: DNA ligase, NAD(+)-dependent | an adenosine-5'-diphospho-5'-[DNA] + a [DNA]-3'-hydroxyl → a deoxyribonucleic acid + AMP + H+ | cytosol | - | LF82_1196 | -
RXN-17920: DNA ligase, NAD(+)-dependent | NAD+ + a [DNA ligase]-L-lysine → a [DNA ligase]-N6-(5'-adenylyl)-L-lysine + β-nicotinamide D-ribonucleotide + 2 H+ | cytosol | - | LF82_1196 | -
3.2.2.23-RXN: formamidopyrimidine/5-formyluracil/ 5-hydroxymethyluracil DNA glycosylase | a ring-opened 7-methylguanine in DNA + H2O → 2,6-diamino-4-hydroxy-5-(N-methyl)formamidopyrimidine + a 5'-phospho-[DNA] + a [DNA]-nucleotide-3'-phosphate + 4-oxo-2-pentenal + 2 H+ | cytosol | - | LF82_1427 | -
3.4.11.1-RXN: proline aminopeptidase P II | H2O + a peptide with an N-terminal Xaa-L-proline → H+ + a proteinogenic amino acid + a peptide with an N-terminal L-proline | cytosol | - | (LF82_1616) or (LF82_1611) | -
3.4.11.18-RXN: methionine aminopeptidase | a peptide with an N-terminal L-methionine + H2O → L-methionine + a peptide | cytosol | - | LF82_1274 | -
3.4.11.2-RXN: aminopeptidase N | a peptide with an N-terminal L-alanine + H2O → L-alanine + a peptide | cytosol | - | LF82_1615 | -
RXN-20406: gamma-glutamate-cysteine ligase | L-glutamate + L-alanine + ATP → γ-L-glutamyl-D-alanine + ADP + phosphate + H+ | cytosol | - | (LF82_0930) or (LF82_2588) | -
RXN-20407: glutathione synthetase | glycine + γ-L-glutamyl-D-alanine + ATP → norophthalmate + ADP + phosphate + H+ | cytosol | - | LF82_0931 | -
3.4.11.4-RXN: peptidase T | a tripeptide + H2O → a proteinogenic amino acid + a dipeptide | cytosol | - | LF82_1618 | -
3.4.11.6-RXN: aminopeptidase B | a peptide with an N-terminal L-arginine + H2O → L-arginine + a peptide | cytosol | - | LF82_1612 | -
3.4.11.9-RXN: proline aminopeptidase P II | a peptide with an N-terminal Xaa-L-proline + H2O → a proteinogenic amino acid + a peptide with an N-terminal L-proline + H+ | cytosol | - | LF82_1616 | -
3.4.13.21-RXN: (alpha)-aspartyl dipeptidase | a dipetide with an N-terminal L-aspartate + H2O → L-aspartate + a proteinogenic amino acid | cytosol | - | LF82_1614 | -
3.4.13.9-RXN: proline dipeptidase | a dipeptide with a C-terminal L-proline + H2O → a proteinogenic amino acid + L-proline | cytosol | - | LF82_1617 | -
3.4.15.5-RXN: dipeptidyl carboxypeptidase II | a peptidyl-dipeptidase Dcp substrate + H2O → a peptide + a dipeptide | cytosol | - | LF82_0445 | -
3.4.17.13-RXN: L,D-carboxypeptidase A | H2O + N-acetyl-D-glucosaminyl-N-acetylmuramoyl-L-alanyl-D-glutamyl-6-carboxy-L-lysyl-D-alanine → N-acetyl-D-glucosaminyl-N-acetylmuramoyl-L-alanyl-D-glutamyl-6-carboxy-L-lysine + D-alanine | cytosol | - | LF82_1171 | -
3.4.19.5-RXN: isoaspartyl dipeptidase | a [peptide] with N-terminal β aspartate + H2O → L-aspartate + a peptide | cytosol | - | LF82_1082 | -
3.4.21.105-RXN: putative intramembrane serine protease | H2O + type-1 transmembrane proteins → cleaved type-1 transmembrane proteins | cytosol | - | LF82_0869 | -
3.4.21.83-RXN: protease II | an oligopeptide + H2O → 2 a peptide | cytosol | - | LF82_1766 | -
3.4.21.88-RXN: DNA-binding transcriptional repressor of SOS regulon | H2O + repressor LexA → cleaved repressor LexA | cytosol | - | LF82_1193 | -
3.4.21.89-RXN: leader peptidase (signal peptidase I) | a peptide with a leader sequence + H2O → a peptide + a leader sequence | cytosol | - | LF82_1177 | -
3.4.24.57-RXN: O-sialoglycoprotein endopeptidase | a O-sialoglycoprotein + H2O → 2 a peptide + 2 H+ | cytosol | - | LF82_3224 | -
3.4.24.70-RXN: oligopeptidase A | H2O + an oligopeptide → 2 a peptide | cytosol | - | LF82_1722 | -
3.5.1.27-RXN: peptide deformylase | H2O + an N-formyl-L-methionylaminoacyl-tRNA → a L-methionylaminoacyl-tRNA + formate + H+ | cytosol | - | LF82_0460 | -
RIBONUCLEOSIDE-TRIP-REDUCT-RXN: anaerobic ribonucleoside-triphosphate reductase | formate + a ribonucleoside triphosphate + H+ → a 2'-deoxyribonucleoside 5'-triphosphate + CO2 + H2O | cytosol | - | LF82_1513 | -
3.5.1.88-RXN: peptide deformylase | a [protein] N-terminal-formyl-L-methionine + H2O → an N-terminal L-methionyl-[protein] + formate | cytosol | - | LF82_0460 | -
3.6.1.41-RXN: diadenosine tetraphosphatase | H2O + P1,P4-bis(5'-adenosyl) tetraphosphate → 2 H+ + 2 ADP | cytosol | - | LF82_0097 | -
3.6.3.1-RXN: magnesium transporter | a phospholipid [extracellular] + ATP [cytosol] + H2O [cytosol] → a phospholipid [cytosol] + ADP [cytosol] + phosphate [cytosol] + H+ [cytosol] | several | - | LF82_1343 | -
3.6.3.3-RXN: zinc, cobalt and lead efflux system | Cd2+ [cytosol] + ATP [cytosol] + H2O [cytosol] → Cd2+ [extracellular] + ADP [cytosol] + phosphate [cytosol] + H+ [cytosol] | several | - | LF82_3723 | -
3.6.3.33-RXN: vitamin B12 transporter subunit : ATP-binding component of ABC superfamily | a Coα-[α-(5,6-dimethylbenzimidazolyl)]-cobamide [extracellular] + H2O [cytosol] + ATP [cytosol] → a Coα-[α-(5,6-dimethylbenzimidazolyl)]-cobamide [cytosol] + phosphate [cytosol] + ADP [cytosol] | several | - | LF82_0250 | -
4.1.2.20-RXN: alpha-dehydro-beta-deoxy-D-glucarate aldolase | (2S,3S)-2,3-dihydroxy-5-oxohexanedioate → pyruvate + tartronate semialdehyde | cytosol | - | (LF82_0805) or (LF82_3041) | -
RXN0-305: hydroxypyruvate isomerase | hydroxypyruvate ⇌ tartronate semialdehyde | cytosol | - | LF82_731 and LF82_1073 | -
4.3.1.15-RXN: 2,3-diaminopropionate ammonia-lyase | 2,3-diaminopropanoate + H2O → 2 ammonium + pyruvate | cytosol | - | LF82_3166 | -
5.1.3.9-RXN: putative N-acetylmannosamine-6-P epimerase | an N-acyl-D-glucosamine 6-phosphate ⇌ an N-acyl-α-D-mannosamine 6-phosphate | cytosol | - | LF82_1448 | -
N-ACYLMANNOSAMINE-KINASE-RXN: putative N-acetylmannosamine kinase | an N-acyl-D-mannosamine + ATP ⇌ an N-acyl-α-D-mannosamine 6-phosphate + ADP + H+ | cytosol | - | LF82_1449 | -
5.3.4.1-RXN: protein disulfide isomerase II | a protein with incorrect disulfide bonds → a protein with correct disulfide bonds | cytosol | - | (LF82_0521) or (LF82_0523) or (LF82_0524) | -
5.99.1.3-RXN: DNA topoisomerase III | a double stranded DNA + ATP → a negatively supercoiled DNA + ADP + phosphate | cytosol | - | (LF82_0963) or (LF82_2282) or (LF82_0962) or (LF82_668 and LF82_2283) | -
5.99.1.2-RXN: DNA topoisomerase I, omega subunit | a negatively supercoiled DNA → a relaxed DNA | cytosol | - | (LF82_3695) or (LF82_1598) or (LF82_2282) or (LF82_1597) or (LF82_668 and LF82_2283) | -
6-PHOSPHO-BETA-GLUCOSIDASE-RXN: cryptic 6-phospho-beta-glucosidase | D-cellobiose 6'-phosphate + H2O → D-glucopyranose 6-phosphate + D-glucopyranose | cytosol | - | (LF82_0225) or (LF82_0158) or (LF82_0293) or (LF82_0226) or (LF82_253) | -
RXN-16998: phosphoglucomutase | α-glucose 1,6-bisphosphate + a phosphoglucomutase ⇌ D-glucopyranose 6-phosphate + a phosphorylated phosphoglucomutase | cytosol | - | LF82_1632 | -
RXN-16997: phosphoglucomutase | a phosphorylated phosphoglucomutase + α-D-glucopyranose 1-phosphate ⇌ α-glucose 1,6-bisphosphate + a phosphoglucomutase | cytosol | - | LF82_1632 | -
GLUCISOM-RXN: glucose isomerase | D-glucopyranose ⇌ keto-D-fructose | cytosol | - | LF82_2453 | -
RXN-14260: 4-alpha-glucanotransferase (amylomaltase) | D-glucopyranose + maltopentaose ⇌ maltotetraose + maltose | cytosol | - | LF82_1264 | -
MALTACETYLTRAN-RXN: maltose O-acetyltransferase | maltose + acetyl-CoA → 6-O-acetyl-α-D-glucopyranosyl-(1→4)-D-glucose + CoA | cytosol | - | LF82_1251 | -
RXN-14261: 4-alpha-glucanotransferase (amylomaltase) | maltohexaose + D-glucopyranose ⇌ maltopentaose + maltose | cytosol | - | LF82_1264 | -
RXN-14281: putative alpha-glucosidase | maltopentaose + H2O → maltotetraose + D-glucopyranose | cytosol | - | (LF82_3357) or (LF82_1269) | -
ABC-27-RXN: phosphate transporter subunit; ATP-binding component of ABC superfamily | ATP [cytosol] + phosphate [extracellular] + H2O [cytosol] → ADP [cytosol] + 2 phosphate [cytosol] + H+ [cytosol] | several | - | LF82_1760 | -
ABC-5-RXN: vitamin B12 transporter subunit : ATP-binding component of ABC superfamily | ATP [cytosol] + cob(I)alamin [extracellular] + H2O [cytosol] → ADP [cytosol] + phosphate [cytosol] + cob(I)alamin [cytosol] + H+ [cytosol] | several | - | LF82_0250 | -
RXN-19333: putative cobalamin adenosyltransferase in ethanolamine utilization | ATP + cob(I)alamin + H2O → adenosylcobalamin + diphosphate + phosphate | cytosol | - | LF82_0596 | -
ABC-7-RXN: sulfate/thiosulfate transporter subunit; ATP-binding component of ABC superfamily | ATP [cytosol] + thiosulfate [extracellular] + H2O [cytosol] → ADP [cytosol] + phosphate [cytosol] + thiosulfate [cytosol] + H+ [cytosol] | several | - | LF82_0409 | -
ABC-70-RXN: sulfate/thiosulfate transporter subunit; ATP-binding component of ABC superfamily | ATP [cytosol] + sulfate [extracellular] + H2O [cytosol] → ADP [cytosol] + sulfate [cytosol] + phosphate [cytosol] + H+ [cytosol] | several | - | LF82_0409 | -
ACETYLESTERASE-RXN: acetyl esterase | H2O + an acetyl ester → an alcohol + acetate + H+ | cytosol | - | (LF82_0238) or (LF82_0044) | -
ACYL-COA-HYDROLASE-RXN: acyl-CoA thioesterase II | an acyl-CoA + H2O → CoA + a carboxylate + H+ | cytosol | - | (LF82_2243) or (LF82_2608) | -
ACYLPHOSPHATASE-RXN: acylphosphatase | H2O + an acyl phosphate → phosphate + a carboxylate + H+ | cytosol | - | LF82_2697 | -
ADENYLATECYC-RXN: adenylate cyclase | ATP → cyclic-AMP + diphosphate | cytosol | - | (LF82_0395) or (LF82_3216) | -
RXN0-5038: cyclic 3',5'-adenosine monophosphate phosphodiesterase | cyclic-AMP + H2O → H+ + AMP | cytosol | - | LF82_0343 | -
ALKAPHOSPHA-RXN: bacterial alkaline phosphatase | a phosphate monoester + H2O → an alcohol + phosphate | cytosol | - | LF82_1656 | -
AMIDASE-RXN: putative synthetase/amidase | a monocarboxylic acid amide + H2O → a monocarboxylate + ammonium | cytosol | - | (LF82_3458) or (LF82_2598) | -
AMINOACYLASE-RXN: putative peptidase, para-aminobenzoyl-glutamate utilization protein | an N-acylated aliphatic-L-amino acid + H2O → a carboxylate + an aliphatic L-amino acid | cytosol | - | LF82_628 | -
AMINOCYL-TRNA-HYDROLASE-RXN: peptidyl-tRNA hydrolase | H2O + an N-modified aminoacyl-[tRNA] → an N-modified amino acid + H+ + an uncharged tRNA | cytosol | - | LF82_1764 | -
ARYLSULFAT-RXN: putative sulfatase | an aryl sulfate + H2O → a phenol + sulfate + H+ | cytosol | - | (LF82_3372) or (LF82_2819) | -
CARBODEHYDRAT-RXN: carbonic anhydrase | carbonic acid ⇌ H2O + CO2 | cytosol | - | LF82_0264 | -
CARBOXYLESTERASE-RXN: carboxylesterase of pimeloyl-CoA synthesis | a carboxylic ester + H2O → an alcohol + a carboxylate + H+ | cytosol | - | LF82_0238 | -
CDPDIGLYPYPHOSPHA-RXN: CDP-diacylglycerol phosphotidylhydrolase | a CDP-diacylglycerol + H2O → a 1,2-diacyl-sn-glycerol 3-phosphate + CMP + 2 H+ | cytosol | - | LF82_0283 | -
CITLY-RXN: citrate lyase | citrate → oxaloacetate + acetate | cytosol | - | (LF82_0308) or (LF82_0310) or (LF82_0309) | -
CYCPHOSDIESTER-RXN: 2':3'-cyclic-nucleotide 2'-phosphodiesterase | H2O + a ribonucleoside 2',3'-cyclic phosphate → a ribonucleoside 3'-phosphate + H+ | cytosol | - | LF82_0344 | -
CYTIDINEKIN-RXN: uridine/cytidine kinase | cytidine + GTP → H+ + CMP + GDP | cytosol | - | LF82_2356 | -
CYTOCHROME-C-PEROXIDASE-RXN: cytochrome C peroxidase (cpp-like) | hydrogen peroxide + 2 a reduced c-type cytochrome + 2 H+ → 2 H2O + 2 an oxidized c-type cytochrome | cytosol | - | LF82_3318 | -
DCYSDESULF-RXN: D-cysteine desulfhydrase, PLP-dependent | H2O + D-cysteine → ammonium + pyruvate + hydrogen sulfide | cytosol | - | LF82_0454 | -
DIAMACTRANS-RXN: spermidine N1-acetyltransferase | acetyl-CoA + an aliphatic α,ω-diamine → N-acetyl-diamine + CoA + H+ | cytosol | - | LF82_2163 | -
DIENOYLCOAREDUCT-RXN: 2,4-dienoyl-CoA reductase, NADH and FMN-linked | (2E,4Z)-deca-2,4-dienoyl-CoA + NADPH + H+ → (2E)-dec-2-enoyl-CoA + NADP+ | cytosol | - | LF82_0617 | -
DIHYDLIPACETRANS-RXN: pyruvate dehydrogenase, dihydrolipoyltransacetylase component E2 | acetyl-CoA + dihydrolipoamide → CoA + S-acetyldihydrolipoamide | cytosol | - | LF82_0015 | -
DNA-CYTOSINE-5--METHYLTRANSFERASE-RXN: DNA cytosine methylase | S-adenosyl-L-methionine + a cytosine in DNA → a 5-methylcytosine in DNA + S-adenosyl-L-homocysteine + H+ | cytosol | - | LF82_0444 | -
DSERDEAM-RXN: D-serine ammonia-lyase | D-serine → pyruvate + ammonium | cytosol | - | LF82_0525 | -
ENDOPOLYPHOSPHATASE-RXN: broad specificity 5'(3')-nucleotidase and polyphosphatase | a polyphosphate + H2O ⇌ an oligophosphate | cytosol | - | LF82_2210 | -
FATTY-ACYL-ETHYL-ESTER-SYNTHASE-RXN: carboxylesterase of pimeloyl-CoA synthesis | a long-chain acyl ethyl ester + H2O → a long-chain fatty acid + ethanol + H+ | cytosol | - | LF82_0238 | -
GAMMA-GLUTAMYLTRANSFERASE-RXN: gamma-glutamyltranspeptidase | an amino acid + a 5-L-glutamyl-[peptide] → an α-(5-L-glutamyl)-amino acid + a peptide + 2 H+ | cytosol | - | LF82_0824 | -
GLYOXYLATE-REDUCTASE-NADP+-RXN: 2-oxo-carboxylic acid reductase (glyoxalate reductase) (2-ketoaldonate reductase) | glyoxylate + NADPH + H+ → glycolate + NADP+ | cytosol | - | (LF82_0825) or (LF82_0826) | -
GSPAMID-RXN: fused glutathionylspermidine amidase; glutathionylspermidine synthetase | glutathionylspermidine + H2O ⇌ glutathione + spermidine | cytosol | - | LF82_0937 | -
PRODISULFREDUCT-RXN: glutaredoxin 1, redox coenzyme for ribonucleotide reductase (RNR1a) | 2 glutathione + a protein with a disulfide bond → glutathione disulfide + a protein with reduced L-cysteine residues | cytosol | - | (LF82_0926) or (LF82_0927) or (LF82_0928) | -
RXN-18092: gamma-glutamyltranspeptidase | glutathione + glycyl-glycine → γ-L-glutamyl-glycylglycine + L-cysteinylglycine | cytosol | - | LF82_0824 | -
RXN-19629: glutaredoxin 1, redox coenzyme for ribonucleotide reductase (RNR1a) | 2 glutathione + S-sulfo-L-cysteine → glutathione disulfide + L-cysteine + sulfite + H+ | cytosol | - | LF82_0926 | -
RXN-19922: chemotaxis regulator, protein-glutamate methyltransferase | S-adenosyl-L-methionine + glutathione → S-methylglutathione + S-adenosyl-L-homocysteine + H+ | cytosol | - | LF82_0298 | -
RXN-21025: arsenate reductase | thiarsahydroxy-[arsenate reductase] + glutathione + H+ → S-glutathionyl-thiarsahydroxy-[arsenate reductase] + H2O | cytosol | - | LF82_0152 | -
RXN-21026: arsenate reductase | S-glutathionyl-thiarsahydroxy-[arsenate reductase] + a glutaredoxin dithiol → S-arsorososulfanethiol-[arsenate reductase] + a [glutaredoxin]-glutathione disulfide + H2O | cytosol | - | LF82_0152 | -
RXN-21027: arsenate reductase | S-arsorososulfanethiol-[arsenate reductase] + 2 H2O → an [arsenate reductase]-L-cysteine + arsenite + H+ | cytosol | - | LF82_0152 | -
RXN-21024: arsenate reductase | an [arsenate reductase]-L-cysteine + arsenate + H+ → thiarsahydroxy-[arsenate reductase] + H2O | cytosol | - | LF82_0152 | -
RXN0-7165: spermidine N8-acetyltransferase | acetyl-CoA + spermidine → N8-acetylspermidine + H+ + CoA | cytosol | - | LF82_2163 | -
HEXOKINASE-RXN: glucokinase | a D-hexose + ATP → D-hexose 6-phosphate + ADP + H+ | cytosol | - | LF82_0842 | -
HISTONE-ACETYLTRANSFERASE-RXN: acetylase for 30S ribosomal subunit protein S18 | acetyl-CoA + a [histone]-L-lysine → a [histone]-N6-acetyl-L-lysine + CoA + H+ | cytosol | - | (LF82_1886) or (LF82_1654) | -
L-IDITOL-2-DEHYDROGENASE-RXN: putative iditol dehydrogenase | L-iditol + NAD+ ⇌ keto-L-sorbose + NADH + H+ | cytosol | - | LF82_2896 | -
LTAA-RXN: L-allo-threonine aldolase, PLP-dependent | L-allo-threonine ⇌ glycine + acetaldehyde | cytosol | - | LF82_1236 | -
LTARTDEHYDRA-RXN: L-tartrate dehydratase | L-tartrate → H2O + oxaloacetate | cytosol | - | (LF82_2331) or (LF82_2330) | -
MANNPGUANYLTRANGDP-RXN: Mannose-1-phosphate guanylyltransferase (GDP) | GDP + H+ + α-D-mannose 1-phosphate → phosphate + GDP-α-D-mannose | cytosol | - | LF82_0345 | -
GDPMANMANHYDRO-RXN: GDP-mannose mannosyl hydrolase | GDP-α-D-mannose + H2O → D-mannose + H+ + GDP | cytosol | - | LF82_0903 | -
METHIONYL-TRNA-FORMYLTRANSFERASE-RXN: 10-formyltetrahydrofolate:L-methionyl-tRNA(fMet) N-formyltransferase | an N10-formyltetrahydrofolate + an L-methionyl-[initiator tRNAMet] → a tetrahydrofolate + an N-formyl-L-methionyl-[initiator tRNAmet] + H+ | cytosol | - | LF82_0718 | -
MVHMETH-RXN: hydrogenase 4 | 2 H+ + 2 e- → H2 | cytosol | - | LF82_1067 | -
N-METHYL-L-AMINO-ACID-OXIDASE-RXN: N-methyltryptophan oxidase, FAD-binding | an Nα-methyl L-amino acid + dioxygen + H2O → an L-amino acid + formaldehyde + hydrogen peroxide | cytosol | - | LF82_2154 | -
AMINO-ACID-RACEMASE-RXN: putative amino acid racemase | an L-amino acid ⇌ a D-amino acid | cytosol | - | LF82_3290 | -
NADPH-DEHYDROGENASE-FLAVIN-RXN: flavin reductase | 2 H+ + riboflavin + NADPH → reduced riboflavin + NADP+ | cytosol | - | LF82_0736 | -
NUCLEOSIDE-TRIPHOSPHATASE-RXN: putative nucleoside triphosphate hydrolase domain protein | H2O + a nucleoside triphosphate → phosphate + a nucleoside diphosphate + H+ | cytosol | - | LF82_0592 | -
2.7.7.8-RXN: polynucleotide phosphorylase/polyadenylase | a single-stranded RNA + phosphate ⇌ a single-stranded RNA + a nucleoside diphosphate | cytosol | - | LF82_1678 | -
TRNA-NUCLEOTIDYLTRANSFERASE-RXN: ribonuclease PH | a ribonucleic acid + phosphate ⇌ a ribonucleic acid + a nucleoside diphosphate | cytosol | - | LF82_1921 | -
DNA-DIRECTED-RNA-POLYMERASE-RXN: RNA polymerase, alpha subunit | a nucleoside triphosphate + a ribonucleic acid ⇌ diphosphate + a ribonucleic acid | cytosol | - | (LF82_1959) or (LF82_1966) or (LF82_1960) or (LF82_1958) | -
POLYNUCLEOTIDE-ADENYLYLTRANSFERASE-RXN: poly(A) polymerase I | ATP + a ribonucleic acid → diphosphate + a ribonucleic acid | cytosol | - | LF82_1603 | -
NUCLEOTIDE-PYROPHOSPHATASE-RXN: nucleoside triphosphate pyrophosphohydrolase | a nucleoside triphosphate + H2O → a nucleoside 5'-monophosphate + diphosphate + H+ | cytosol | - | LF82_1282 | -
OXALOACETATE-TAUTOMERASE-RXN: fumarate hydratase (fumarase A), aerobic Class I | enol-oxaloacetate → oxaloacetate | cytosol | - | LF82_0776 | -
PEPTIDYLPROLYL-ISOMERASE-RXN: peptidyl-prolyl cis/trans isomerase (trigger factor) | a [protein]-L-proline (ω = 180) ⇌ a [protein]-L-proline (ω = 0) | cytosol | - | (LF82_0675) or (LF82_2209) or (LF82_1706) or (LF82_0673) or (LF82_0674) or (LF82_2268) or (LF82_1705) or (LF82_1703) or (LF82_1704) or (LF82_2140) | -
PEROXID-RXN: thiol peroxidase, thioredoxin-dependent | 2 a phenolic donor + hydrogen peroxide → 2 a phenoxyl radical of a phenolic donor + 2 H2O | cytosol | - | LF82_0209 | -
PGLYCEROLTRANSI-RXN: phosphoglycerol transferase I | an osmoregulated periplasmic glucan + an L-1-phosphatidyl-sn-glycerol ⇌ a 1,2-diacyl-sn-glycerol + H+ + an osmoregulated periplasmic glucan with phosphoglycerol substituent | cytosol | - | LF82_1287 | -
RXN-19630: putative endoglucanase involved in cellulose biosynthesis | 2 an L-1-phosphatidylethanolamine + cellulose ⇌ 2 a 1,2-diacyl-sn-glycerol + phosphoethanolamine cellulose | cytosol | - | LF82_0216 | -